One subsystem of USDA110_model (diCenzo-Lab/011_2023_Soybean_FBA), a genome-scale metabolic model of an organism or community that the file does not name: 13 reactions and 25 genes.

reaction | equation | compartment | EC | gene rule | PMID
L-Aspartate:2-oxoglutarate aminotransferase | 2-Oxoglutarate + L-Aspartate <=> L-Glutamate + Oxaloacetate | cytoplasm | 2.6.1.1 | bll7416 or blr3619 or blr3627 | -
D-fructose-1,6-bisphosphate D-glyceraldehyde-3-phosphate-lyase (glycerone-phosphate-forming) | H+ + D-Fructose 1,6-bisphosphate <=> D-Glyceraldehyde 3-phosphate + Dihydroxyacetone phosphate | cytoplasm | 4.1.2.13 | bll1520 or bll1521 or bll2851 or blr2584 | -
Sedoheptulose 1,7-bisphosphate D-glyceraldehyde-3-phosphate-lyase | Sedoheptulose 1,7-bisphosphate <=> D-Erythrose 4-phosphate + Dihydroxyacetone phosphate | cytoplasm | 4.1.2.13 | bll1520 or bll1521 or bll2851 or blr2584 | -
Sedoheptulose-7-phosphate:D-glyceraldehyde-3-phosphate glycolaldehyde transferase | D-Glyceraldehyde 3-phosphate + Sedoheptulose 7-phosphate <=> H+ + alpha-D-Ribose 5-phosphate + D-Xylulose 5-phosphate | cytoplasm | 2.2.1.1 | bll1524 or blr2168 or blr2169 or blr2583 or blr5426 or blr5427 | -
D-ribose-5-phosphate aldose-ketose-isomerase | alpha-D-Ribose 5-phosphate <=> D-Ribulose 5-phosphate | cytoplasm | 5.3.1.6 | blr3755 | -
ATP:D-ribulose-5-phosphate 1-phosphotransferase | H+ + ATP + D-Ribulose 5-phosphate => ADP + D-Ribulose 1,5-bisphosphat | cytoplasm | 2.7.1.19 | blr2582 | -
3-phospho-D-glycerate carboxy-lyase (dimerizing; D-ribulose-1,5-bisphosphate-forming) | H2O + CO2 + D-Ribulose 1,5-bisphosphat => 4 H+ + 2 3-Phospho-D-glycerate | cytoplasm | 4.1.1.39 | blr2585 and blr2586 | -
ATP:3-phospho-D-glycerate 1-phosphotransferase | 3-Phospho-D-glycerate + ATP <=> ADP + 3-Phospho-D-glyceroyl phosphate | cytoplasm | 2.7.2.3 | bll1522 | -
D-Fructose 6-phosphate:D-glyceraldehyde-3-phosphate glycolaldehyde transferase | D-Glyceraldehyde 3-phosphate + D-Fructose 6-phosphate => H+ + D-Erythrose 4-phosphate + D-Xylulose 5-phosphate | cytoplasm | 2.2.1.1 | bll1524 or blr2168 or blr2169 or blr2583 or blr5426 or blr5427 | -
D-Fructose-1,6-bisphosphate 1-phosphohydrolase | H2O + D-Fructose 1,6-bisphosphate => Phosphate + D-Fructose 6-phosphate | cytoplasm | 3.1.3.11 | bll2851 or blr2581 or blr4363 | -
(S)-Malate:NADP+ oxidoreductase(oxaloacetate-decarboxylating) | NADP+ + L-Malate => NADPH + CO2 + Pyruvate | cytoplasm | 1.1.1.40 | bll6469 or blr3726 or blr4145 | -
ATP:pyruvate,phosphate phosphotransferase | Pyruvate + Phosphate + ATP => H+ + AMP + Diphosphate + Phosphoenolpyruvate | cytoplasm | 2.7.9.1 | bll2515 or blr2538 | -
Sedoheptulose 1,7-bisphosphate 1-phosphohydrolase | H2O + Sedoheptulose 1,7-bisphosphate => Phosphate + Sedoheptulose 7-phosphate | cytoplasm | 3.1.3.11, 3.1.3.37 | - | -

Genes: bll7416, blr3619, blr3627, bll1520, bll1521, bll2851, blr2584, blr2581, blr4363, bll6469, blr3726, blr4145, bll1522, bll2515, blr2538, blr2582, blr2585, blr2586, blr3755, bll1524, blr2168, blr2169, blr2583, blr5426, blr5427

Subsystem: bja00710